One subsystem of AGORA2 Salmonella enterica subsp enterica serovar Newport str CVM 22425, a genome-scale metabolic model of Salmonella enterica subsp enterica serovar Newport str CVM 22425, version 2.01: 3 reactions and 4 genes.

reaction | equation | compartment | EC | gene rule | PMID
2,6-dihydroxypseudooxynicotine hydrolase | 2,6-Dihydroxypseudooxynicotine + Water <=> 2,6-Dihydroxypyridine + 4-Methylaminobutyrate + proton | cytosol | - | WP_001098927.1 or SEEN425_RS10235 | -
2,3-Dimethylmalate pyruvate-lyase | 2,3-Dimethylmalate <=> Propionate + Pyruvate | cytosol | - | WP_000640013.1 | -
Methylitaconate delta2-delta3-isomerase | Methylitaconate <=> 2,3-Dimethylmaleate | cytosol | - | WP_000139698.1 | -

Genes: WP_001098927.1, SEEN425_RS10235, WP_000640013.1, WP_000139698.1

Subsystem: Nicotine degradation